One subsystem of iCW773_fyc (ziyuanzu/PYF), a genome-scale metabolic model of Corynebacterium glutamicum ATCC 13032: 8 reactions and 7 genes.
The model file names no subsystems; reactions are grouped by the subsystem or pathway that their identifiers have in BiGG, VMH, KEGG or MetaCyc, so a group may be only a fragment of its pathway.

- Isocitrate → Glyoxylate + Succinate in the cytosol. Isocitrate lyase (EC 4.1.3.1), encoded by cg2560.
- AcetyL_CoA + Glyoxylate + H2O → Coenzyme A + H+ + L_Malate in the cytosol. malate synthase (EC 2.3.3.9), encoded by cg2559.
- L_Malate + Nicotinamide adenine dinucleotide → CO2 + Nicotinamide adenine dinucleotide - reduced + Pyruvate in the cytosol. malic enzyme (NAD) (EC 1.1.1.38, 1.1.1.39), encoded by cg0287 or cg3335.
- L_Malate + Nicotinamide adenine dinucleotide phosphate → CO2 + Nicotinamide adenine dinucleotide phosphate - reduced + Pyruvate in the cytosol. malic enzyme (NADP) (EC 1.1.1.40), encoded by cg3335.
- H2O + Diphosphate → H+ + 2 Phosphate in the cytosol. inorganic diphosphatase (EC 3.6.1.1), encoded by cg2988.
- H2O + Inorganic triphosphate → H+ + Phosphate + Diphosphate in the cytosol. inorganic triphosphatase (EC 3.6.1.25), encoded by cg2988.
- CO2 + H2O + Phosphoenolpyruvate → H+ + Oxaloacetate + Phosphate in the cytosol. phosphoenolpyruvate carboxylase (EC 4.1.1.31), encoded by cg1787.
- ATP + Oxaloacetate → ADP + CO2 + Phosphoenolpyruvate in the cytosol. phosphoenolpyruvate carboxykinase (EC 4.1.1.49), encoded by cg3170.

Subsystem: Anaplerotic Reactions